Biosynthesis of unsaturated fatty acids in an organism or community that the file does not name
Subsystem of 1496.3074.PATRIC.KEGGprot.bhi (csbl/cdifficile_diet_interactions), a genome-scale metabolic model of an organism or community that the file does not name. It holds 11 reactions and 5 genes.
The model file names no subsystems; reactions are grouped by the subsystem or pathway that their identifiers have in BiGG, VMH, KEGG or MetaCyc, so a group may be only a fragment of its pathway.
Gene identifiers with a prefix, such as bhy:BHWA1_00910, appear to be sequence matches in KEGG and can belong to other species.

- 3-Oxostearoyl-CoA + NADPH + H+ ⇌ 3-Hydroxystearoyl-CoA + NADP in the cytosol. rxn07573 (EC 1.1.1.-), encoded by bhy:BHWA1_00910 or cdf:CD630_11820 or dwd:DSCW_59070 or cdf:CD630_25770.
- (5Z,8Z,11Z,14Z,17Z)-Icosapentaenoyl-CoA + H2O → Eicosapentaenoic acid + CoA + H+ in the cytosol. rxn11714 (EC 3.1.2.2), encoded by rst:ATY39_10555.
- 8,11,14-Icosatrienoyl-CoA + H2O → 8,11,14-Icosatrienoate + CoA + H+ in the cytosol. rxn11717 (EC 3.1.2.2), encoded by rst:ATY39_10555.
- Icosanoyl-CoA + H2O → Arachidic acid + CoA + H+ in the cytosol. Arachidoyl-Coa Hydrolase (EC 3.1.2.2), encoded by rst:ATY39_10555.
- Oleoyl-CoA + H2O → Oleate + CoA + H+ in the cytosol. Oleoyl-CoA hydrolase (EC 3.1.2.-, 3.1.2.2), encoded by rst:ATY39_10555.
- alpha-Linolenoyl-CoA + H2O → Linolenate + CoA + H+ in the cytosol. rxn11713 (EC 3.1.2.2), encoded by rst:ATY39_10555.
- strcoa + H2O → ocdca + CoA + H+ in the cytosol. Stearoyl-CoA hydrolase (EC 3.1.2.2), encoded by rst:ATY39_10555.
- (4Z,7Z,10Z,13Z,16Z,19Z)-Docosahexaenoyl-CoA + H2O → Docosahexaenoic acid + CoA + H+ in the cytosol. rxn11715 (EC 3.1.2.2), encoded by rst:ATY39_10555.
- Linoleoyl-CoA + H2O → Linoleate + CoA + H+ in the cytosol. LINOLEOYL-RXN (EC 3.1.2.-, 3.1.2.2), encoded by rst:ATY39_10555.
- gamma-Linolenoyl-CoA + H2O → Gamolenic acid + CoA + H+ in the cytosol. rxn11716 (EC 3.1.2.2), encoded by rst:ATY39_10555.
- Arachidonyl-CoA + H2O → Arachidonate + CoA + H+ in the cytosol. R08183 (EC 3.1.2.2), encoded by rst:ATY39_10555.